PHAs Metabolism in an organism or community that the file does not name
Subsystem of SRR9205608.asm1 (Gibbons-Lab/2021_microbiome_course_data), a genome-scale metabolic model of an organism or community that the file does not name. It holds 95 reactions and 3 genes.
The model file names no subsystems; reactions are grouped by the subsystem or pathway that their identifiers have in BiGG, VMH, KEGG or MetaCyc, so a group may be only a fragment of its pathway.

1. 3 Hydroxyacyl ACPCoA Transacylase
   (R)-3-Hydroxyoctanoyl-[acyl-carrier protein] + Coenzyme A ⇌ Acyl carrier protein + (R)-Hydroxyoctanoyl-CoA  (cytosol)

2. 3 hydroxyacyl Coa dehydratase   3R  3 hydroxyoctanoyl CoA
   (R)-Hydroxyoctanoyl-CoA ⇌ H2O + Trans-Oct-2-enoyl-CoA  (cytosol)
   Genes: k141_89_114

3. R hydroxy acyl CoA thioesterase  C80
   (R)-Hydroxyoctanoyl-CoA + H2O → 3 hydroxyoctanoic acid + Coenzyme A + H+  (cytosol)

4. R 3 Hydroxyacid Acyl CoA Synthetase  C80
   3 hydroxyoctanoic acid + ATP + Coenzyme A → (R)-Hydroxyoctanoyl-CoA + AMP + Diphosphate  (cytosol)
   Genes: k141_9_41

5. 3R  3 Hydroxyacyl CoANADP oxidoreductase, EC 1.1.1.36
   3-Oxooctanoyl-CoA + H+ + Nicotinamide adenine dinucleotide phosphate - reduced ⇌ (R)-Hydroxyoctanoyl-CoA + Nicotinamide adenine dinucleotide phosphate  (cytosol)
   Genes: k141_47_87

6. R 3 Hydroxyacid Acyl CoA Synthetase  C40
   ATP + (R)-3-Hydroxybutanoate + Coenzyme A → (R)-3-Hydroxybutyryl-CoA + AMP + Diphosphate  (cytosol)
   Genes: k141_9_41

7. 3R  3 Hydroxyacyl CoANADP oxidoreductase, EC 1.1.1.36
   3-Oxodecanoyl-CoA + H+ + Nicotinamide adenine dinucleotide phosphate - reduced ⇌ (R)-Hydroxydecanoyl-CoA + Nicotinamide adenine dinucleotide phosphate  (cytosol)
   Genes: k141_47_87

8. 3 hydroxyacyl Coa dehydratase   3R  3 hydroxydecanoyl CoA
   (R)-Hydroxydecanoyl-CoA ⇌ Trans-Dec-2-enoyl-CoA + H2O  (cytosol)
   Genes: k141_89_114

9. R hydroxy acyl CoA thioesterase  C100
   (R)-Hydroxydecanoyl-CoA + H2O → 3 hydroxydecanoic acid + Coenzyme A + H+  (cytosol)

10. R 3 Hydroxyacid Acyl CoA Synthetase  C100
   3 hydroxydecanoic acid + ATP + Coenzyme A → (R)-Hydroxydecanoyl-CoA + AMP + Diphosphate  (cytosol)
   Genes: k141_9_41

11. 3R  3 Hydroxyacyl CoANADP oxidoreductase
   3 oxo 4Z decenoyl CoA + H+ + Nicotinamide adenine dinucleotide phosphate - reduced ⇌ 3 Hydroxy 4Z decenoyl CoA + Nicotinamide adenine dinucleotide phosphate  (cytosol)
   Genes: k141_47_87

12. 3 hydroxyacyl Coa dehydratase   R  3 hydroxy  4Z  decenyl CoA
   3 Hydroxy 4Z decenoyl CoA ⇌ 2 trans 4 cis decadienoyl CoA + H2O  (cytosol)
   Genes: k141_89_114

13. R hydroxy phenyl acyl CoA thioesterase  C101
   3 Hydroxy 4Z decenoyl CoA + H2O → 3 Hydroxy 4Z decenic acid + Coenzyme A + H+  (cytosol)

14. R 3 Hydroxyacid Acyl CoA Synthetase  C101
   3 Hydroxy 4Z decenic acid + ATP + Coenzyme A → 3 Hydroxy 4Z decenoyl CoA + AMP + Diphosphate  (cytosol)
   Genes: k141_9_41

15. R  Hydroxyacyl CoANADP oxidoreductase
   3-Oxododecanoyl-CoA + H+ + Nicotinamide adenine dinucleotide phosphate - reduced ⇌ (R)-3-Hydroxydodecanoyl-CoA + Nicotinamide adenine dinucleotide phosphate  (cytosol)
   Genes: k141_47_87

16. 3 hydroxyacyl Coa dehydratase   3R  3 hydroxydodecanoyl CoA
   (R)-3-Hydroxydodecanoyl-CoA ⇌ Trans-Dodec-2-enoyl-CoA + H2O  (cytosol)
   Genes: k141_89_114

17. R hydroxy acyl CoA thioesterase  C120
   (R)-3-Hydroxydodecanoyl-CoA + H2O → 3 Hydroxydodecanoic acid + Coenzyme A + H+  (cytosol)

18. R 3 Hydroxyacid Acyl CoA Synthetase  C120
   3 Hydroxydodecanoic acid + ATP + Coenzyme A → (R)-3-Hydroxydodecanoyl-CoA + AMP + Diphosphate  (cytosol)
   Genes: k141_9_41

19. R  Hydroxyacyl CoANADP oxidoreductase
   3 oxo 5Z dodedecenyl CoA + H+ + Nicotinamide adenine dinucleotide phosphate - reduced ⇌ (R)-Hydroxydodecanoyl-5-en-CoA + Nicotinamide adenine dinucleotide phosphate  (cytosol)
   Genes: k141_47_87

20. 3 hydroxyacyl Coa dehydratase   3R  3 hydroxy  5Z  dodedecenyl CoA
   (R)-Hydroxydodecanoyl-5-en-CoA ⇌ Trans cis dodedeca 2 5 dienoyl CoA + H2O  (cytosol)
   Genes: k141_89_114

21. R hydroxy acyl CoA thioesterase  C121
   (R)-Hydroxydodecanoyl-5-en-CoA + H2O → 3 Hydroxydodecanoic 5 en acid + Coenzyme A + H+  (cytosol)

22. R 3 Hydroxyacid Acyl CoA Synthetase  C121
   3 Hydroxydodecanoic 5 en acid + ATP + Coenzyme A → (R)-Hydroxydodecanoyl-5-en-CoA + AMP + Diphosphate  (cytosol)
   Genes: k141_9_41

23. R  Hydroxyacyl CoANADP oxidoreductase
   3 oxo 6Z dodedecenyl CoA + H+ + Nicotinamide adenine dinucleotide phosphate - reduced ⇌ 3 hydroxy 6Z dodedecenyl CoA + Nicotinamide adenine dinucleotide phosphate  (cytosol)
   Genes: k141_47_87

24. 3 hydroxyacyl Coa dehydratase   R  3 hydroxy  6Z  dodedecenyl CoA
   3 hydroxy 6Z dodedecenyl CoA ⇌ Trans cis dodedec 2 6 dienoyl CoA + H2O  (cytosol)
   Genes: k141_89_114

25. R hydroxy acyl CoA thioesterase  C121d6
   3 hydroxy 6Z dodedecenyl CoA + H2O → 3 Hydroxydodecanoic 6 en acid + Coenzyme A + H+  (cytosol)

26. R 3 Hydroxyacid Acyl CoA Synthetase  C121d6
   3 Hydroxydodecanoic 6 en acid + ATP + Coenzyme A → 3 hydroxy 6Z dodedecenyl CoA + AMP + Diphosphate  (cytosol)
   Genes: k141_9_41

27. 3R  3 Hydroxyacyl CoANADP oxidoreductase, EC 1.1.1.36
   3-Oxotetradecanoyl-CoA + H+ + Nicotinamide adenine dinucleotide phosphate - reduced ⇌ (R)-3-hydroxytetradecanoyl-coa + Nicotinamide adenine dinucleotide phosphate  (cytosol)
   Genes: k141_47_87

28. 3 hydroxyacyl Coa dehydratase   3R  3 hydroxytetradecanoyl CoA
   (R)-3-hydroxytetradecanoyl-coa ⇌ H2O + Trans-Tetradec-2-enoyl-CoA  (cytosol)
   Genes: k141_89_114

29. R hydroxy acyl CoA thioesterase  C140
   (R)-3-hydroxytetradecanoyl-coa + H2O → 3 Hydroxytetradecanoic acid + Coenzyme A + H+  (cytosol)

30. R 3 Hydroxyacid Acyl CoA Synthetase  C140
   3 Hydroxytetradecanoic acid + ATP + Coenzyme A → (R)-3-hydroxytetradecanoyl-coa + AMP + Diphosphate  (cytosol)
   Genes: k141_9_41

31. R  Hydroxyacyl CoANADP oxidoreductase
   3 oxo 5Z tetradecenyl CoA + H+ + Nicotinamide adenine dinucleotide phosphate - reduced ⇌ 3 hydroxy 5Z tetradecenyl CoA + Nicotinamide adenine dinucleotide phosphate  (cytosol)
   Genes: k141_47_87

32. 3 hydroxyacyl Coa dehydratase   3R  3 hydroxy  5Z  tetradecenyl CoA
   3 hydroxy 5Z tetradecenyl CoA ⇌ H2O + Trans cis tetradeca 2 5 dienoyl CoA  (cytosol)
   Genes: k141_89_114

33. R hydroxy acyl CoA thioesterase  C141
   3 hydroxy 5Z tetradecenyl CoA + H2O → 3 hydroxy 5Z tetradecenic acid + Coenzyme A + H+  (cytosol)

34. R 3 Hydroxyacid Acyl CoA Synthetase  C141
   3 hydroxy 5Z tetradecenic acid + ATP + Coenzyme A → 3 hydroxy 5Z tetradecenyl CoA + AMP + Diphosphate  (cytosol)
   Genes: k141_9_41

35. R  Hydroxyacyl CoANADP oxidoreductase
   3 oxo 7Z tetradecenyl CoA + H+ + Nicotinamide adenine dinucleotide phosphate - reduced ⇌ (R)-3-hydroxy-cis-myristol-7-eoyl-CoA + Nicotinamide adenine dinucleotide phosphate  (cytosol)
   Genes: k141_47_87

36. 3 hydroxyacyl Coa dehydratase   3R  3 hydroxy  7Z  tetradecenyl CoA
   (R)-3-hydroxy-cis-myristol-7-eoyl-CoA ⇌ H2O + Trans cis tetradeca 2 7 dienoyl CoA  (cytosol)
   Genes: k141_89_114

37. R hydroxy acyl CoA thioesterase  C141
   (R)-3-hydroxy-cis-myristol-7-eoyl-CoA + H2O → 3 hydroxy cis myristol 7 en + Coenzyme A + H+  (cytosol)

38. R 3 Hydroxyacid Acyl CoA Synthetase  C141
   3 hydroxy cis myristol 7 en + ATP + Coenzyme A → (R)-3-hydroxy-cis-myristol-7-eoyl-CoA + AMP + Diphosphate  (cytosol)
   Genes: k141_9_41

39. R  Hydroxyacyl CoANADP oxidoreductase
   3 oxo 5Z 8Z tetradec dienyl CoA + H+ + Nicotinamide adenine dinucleotide phosphate - reduced ⇌ 3 hydroxy 5Z 8Z tetradecedienyl CoA + Nicotinamide adenine dinucleotide phosphate  (cytosol)
   Genes: k141_47_87

40. 3 hydroxyacyl Coa dehydratase   3R  3 hydroxy 5Z 8Z  tetradecedienyl CoA
   3 hydroxy 5Z 8Z tetradecedienyl CoA ⇌ H2O + Trans cis cis tetradec 2 5 8 trienoyl CoA  (cytosol)
   Genes: k141_89_114

41. R hydroxy acyl CoA thioesterase  C142
   3 hydroxy 5Z 8Z tetradecedienyl CoA + H2O → 3 hydroxy 5Z 8Z tetradecedienic acid + Coenzyme A + H+  (cytosol)

42. R 3 Hydroxyacid Acyl CoA Synthetase  C142
   3 hydroxy 5Z 8Z tetradecedienic acid + ATP + Coenzyme A → 3 hydroxy 5Z 8Z tetradecedienyl CoA + AMP + Diphosphate  (cytosol)
   Genes: k141_9_41

43. 3R  3 Hydroxyacyl CoANADP oxidoreductase, EC 1.1.1.36
   3-Oxohexanoyl-CoA + H+ + Nicotinamide adenine dinucleotide phosphate - reduced ⇌ (R)-Hydroxyhexanoyl-CoA + Nicotinamide adenine dinucleotide phosphate  (cytosol)
   Genes: k141_47_87

44. 3 hydroxyacyl Coa dehydratase   3R  3 hydroxyhexanoyl CoA
   (R)-Hydroxyhexanoyl-CoA ⇌ H2O + Trans-Hex-2-enoyl-CoA  (cytosol)
   Genes: k141_89_114

45. R hydroxy acyl CoA thioesterase  C60
   (R)-Hydroxyhexanoyl-CoA + H2O → 3 hydroxyhexanoic acid + Coenzyme A + H+  (cytosol)

46. R 3 Hydroxyacid Acyl CoA Synthetase  C60
   3 hydroxyhexanoic acid + ATP + Coenzyme A → (R)-Hydroxyhexanoyl-CoA + AMP + Diphosphate  (cytosol)
   Genes: k141_9_41

47. 3R  3 Hydroxyacyl CoANADP oxidoreductase
   3 oxoheptanoyl CoA + H+ + Nicotinamide adenine dinucleotide phosphate - reduced ⇌ 3 Hydroxyheptanoyl CoA + Nicotinamide adenine dinucleotide phosphate  (cytosol)
   Genes: k141_47_87

48. 3 hydroxyacyl Coa dehydratase   3R  3 hydroxyheptanoyl CoA
   3 Hydroxyheptanoyl CoA ⇌ H2O + Hep 2 enoyl CoA  (cytosol)
   Genes: k141_89_114

49. R hydroxy acyl CoA thioesterase  C70
   3 Hydroxyheptanoyl CoA + H2O → 3 hydroxyheptanoic acid + Coenzyme A + H+  (cytosol)

50. R 3 Hydroxyacid Acyl CoA Synthetase  C70
   3 hydroxyheptanoic acid + ATP + Coenzyme A → 3 Hydroxyheptanoyl CoA + AMP + Diphosphate  (cytosol)
   Genes: k141_9_41

51. 3R  3 Hydroxyacyl CoANADP oxidoreductase
   3 Oxononanoyl CoA + H+ + Nicotinamide adenine dinucleotide phosphate - reduced ⇌ 3 Hydroxynonanoyl CoA + Nicotinamide adenine dinucleotide phosphate  (cytosol)
   Genes: k141_47_87

52. 3 hydroxyacyl Coa dehydratase   3R  3 hydroxynonanoyl CoA
   3 Hydroxynonanoyl CoA ⇌ H2O + Nona 2 enoyl CoA  (cytosol)
   Genes: k141_89_114

53. R hydroxy acyl CoA thioesterase  C90
   3 Hydroxynonanoyl CoA + H2O → 3 hydroxynonanoic acid + Coenzyme A + H+  (cytosol)

54. R 3 Hydroxyacid Acyl CoA Synthetase  C90
   3 hydroxynonanoic acid + ATP + Coenzyme A → 3 Hydroxynonanoyl CoA + AMP + Diphosphate  (cytosol)
   Genes: k141_9_41

55. R  Hydroxyacyl CoANADP oxidoreductase
   3 Oxophenyldecanoyl CoA + H+ + Nicotinamide adenine dinucleotide phosphate - reduced ⇌ 3 Hydroxyphenyldecanoyl CoA + Nicotinamide adenine dinucleotide phosphate  (cytosol)
   Genes: k141_47_87

56. 3 hydroxyacyl Coa dehydratase   3R  3 hydroxyphenyldecanoyl CoA
   3 Hydroxyphenyldecanoyl CoA ⇌ H2O + Phenyl deca 2 enoyl CoA  (cytosol)
   Genes: k141_89_114

57. R hydroxy phenyl acyl CoA thioesterase  Phenyl C100
   3 Hydroxyphenyldecanoyl CoA + H2O → 3 Hydroxy 10 phenyldecanoic acid + Coenzyme A + H+  (cytosol)

58. R 3 Hydroxyacid Acyl CoA Synthetase  Phenyl C100
   3 Hydroxy 10 phenyldecanoic acid + ATP + Coenzyme A → 3 Hydroxyphenyldecanoyl CoA + AMP + Diphosphate  (cytosol)
   Genes: k141_9_41

59. R  Hydroxyacyl CoANADP oxidoreductase
   3 Oxophenylbutanoyl CoA + H+ + Nicotinamide adenine dinucleotide phosphate - reduced ⇌ 3 Hydroxyphenylbutanoyl CoA + Nicotinamide adenine dinucleotide phosphate  (cytosol)
   Genes: k141_47_87

60. 3 hydroxyacyl Coa dehydratase   3R  3 hydroxyphenylbutanoyl CoA
   3 Hydroxyphenylbutanoyl CoA ⇌ H2O + 4 Phenyl but 2 enoyl CoA  (cytosol)
   Genes: k141_89_114

61. R hydroxy phenyl acyl CoA thioesterase  Phenyl C40
   3 Hydroxyphenylbutanoyl CoA + H2O → 3 Hydroxyphenylbutanoic acid + Coenzyme A + H+  (cytosol)

62. R 3 Hydroxyacid Acyl CoA Synthetase  Phenyl C40
   3 Hydroxyphenylbutanoic acid + ATP + Coenzyme A → 3 Hydroxyphenylbutanoyl CoA + AMP + Diphosphate  (cytosol)
   Genes: k141_9_41

63. R  Hydroxyacyl CoANADP oxidoreductase
   3 Oxophenylpentanoyl CoA + H+ + Nicotinamide adenine dinucleotide phosphate - reduced ⇌ 3 Hydroxyphenylpentanoyl CoA + Nicotinamide adenine dinucleotide phosphate  (cytosol)
   Genes: k141_47_87

64. 3 hydroxyacyl Coa dehydratase   3R  3 hydroxyphenylpentanoyl CoA
   3 Hydroxyphenylpentanoyl CoA ⇌ H2O + Phenyl pent 2 enoyl CoA  (cytosol)
   Genes: k141_89_114

65. R hydroxy phenyl acyl CoA thioesterase  Phenyl C50
   3 Hydroxyphenylpentanoyl CoA + H2O → 3 Hydroxy 5 phenylpentanoic acic + Coenzyme A + H+  (cytosol)

66. R 3 Hydroxyacid Acyl CoA Synthetase  Phenyl C50
   3 Hydroxy 5 phenylpentanoic acic + ATP + Coenzyme A → 3 Hydroxyphenylpentanoyl CoA + AMP + Diphosphate  (cytosol)
   Genes: k141_9_41

67. R  Hydroxyacyl CoANADP oxidoreductase
   3 Oxophenylhexanoyl CoA + H+ + Nicotinamide adenine dinucleotide phosphate - reduced ⇌ 3 Hydroxyphenylhexanoyl CoA + Nicotinamide adenine dinucleotide phosphate  (cytosol)
   Genes: k141_47_87

68. 3 hydroxyacyl Coa dehydratase   3R  3 hydroxyphenylhexanoyl CoA
   3 Hydroxyphenylhexanoyl CoA ⇌ H2O + Phenyl hexa 2 enoyl CoA  (cytosol)
   Genes: k141_89_114

69. R hydroxy phenyl acyl CoA thioesterase  Phenyl C60
   3 Hydroxyphenylhexanoyl CoA + H2O → 3 Hydroxy 6 phenylhexanoic acid + Coenzyme A + H+  (cytosol)

70. R 3 Hydroxyacid Acyl CoA Synthetase  Phenyl C60
   3 Hydroxy 6 phenylhexanoic acid + ATP + Coenzyme A → 3 Hydroxyphenylhexanoyl CoA + AMP + Diphosphate  (cytosol)
   Genes: k141_9_41

71. R  Hydroxyacyl CoANADP oxidoreductase
   3 Oxophenylheptanoyl CoA + H+ + Nicotinamide adenine dinucleotide phosphate - reduced ⇌ 3 Hydroxyphenylheptanoyl CoA + Nicotinamide adenine dinucleotide phosphate  (cytosol)
   Genes: k141_47_87

72. 3 hydroxyacyl Coa dehydratase   3R  3 hydroxyphenylheptanoyl CoA
   3 Hydroxyphenylheptanoyl CoA ⇌ H2O + Phenyl hepta 2 enoyl CoA  (cytosol)
   Genes: k141_89_114

73. R hydroxy phenyl acyl CoA thioesterase  Phenyl C70
   3 Hydroxyphenylheptanoyl CoA + H2O → 3 Hydroxy 7 phenylheptanoic acid + Coenzyme A + H+  (cytosol)

74. R 3 Hydroxyacid Acyl CoA Synthetase  Phenyl C70
   3 Hydroxy 7 phenylheptanoic acid + ATP + Coenzyme A → 3 Hydroxyphenylheptanoyl CoA + AMP + Diphosphate  (cytosol)
   Genes: k141_9_41

75. R  Hydroxyacyl CoANADP oxidoreductase
   3 Oxophenyloctanoyl CoA + H+ + Nicotinamide adenine dinucleotide phosphate - reduced ⇌ 3 Hydroxyphenyloctanoyl CoA + Nicotinamide adenine dinucleotide phosphate  (cytosol)
   Genes: k141_47_87

76. 3 hydroxyacyl Coa dehydratase   3R  3 hydroxyphenyloctanoyl CoA
   3 Hydroxyphenyloctanoyl CoA ⇌ H2O + Phenyl octa 2 enoyl CoA  (cytosol)
   Genes: k141_89_114

77. R hydroxy phenyl acyl CoA thioesterase  Phenyl C80
   3 Hydroxyphenyloctanoyl CoA + H2O → 3 Hydroxy 8 phenyloctanoic acid + Coenzyme A + H+  (cytosol)

78. R 3 Hydroxyacid Acyl CoA Synthetase  Phenyl C80
   3 Hydroxy 8 phenyloctanoic acid + ATP + Coenzyme A → 3 Hydroxyphenyloctanoyl CoA + AMP + Diphosphate  (cytosol)
   Genes: k141_9_41

79. R  Hydroxyacyl CoANADP oxidoreductase
   3 Oxophenylnonanoyl CoA + H+ + Nicotinamide adenine dinucleotide phosphate - reduced ⇌ 3 Hydroxyphenylnonanoyl CoA + Nicotinamide adenine dinucleotide phosphate  (cytosol)
   Genes: k141_47_87

80. 3 hydroxyacyl Coa dehydratase   3R  3 hydroxyphenylnonanoyl CoA
   3 Hydroxyphenylnonanoyl CoA ⇌ H2O + Phenyl nona 2 enoyl CoA  (cytosol)
   Genes: k141_89_114

81. R hydroxy phenyl acyl CoA thioesterase  Phenyl C90
   3 Hydroxyphenylnonanoyl CoA + H2O → 3 Hydroxy 9 phenylnonanoic acid + Coenzyme A + H+  (cytosol)

82. R 3 Hydroxyacid Acyl CoA Synthetase  Phenyl C90
   3 Hydroxy 9 phenylnonanoic acid + ATP + Coenzyme A → 3 Hydroxyphenylnonanoyl CoA + AMP + Diphosphate  (cytosol)
   Genes: k141_9_41

83. R  Hydroxyacyl CoANADP oxidoreductase
   3 Oxo 6 acetylthiohexanoyl CoA + H+ + Nicotinamide adenine dinucleotide phosphate - reduced ⇌ 3 Hydroxy 6 acetylthiohexanoyl CoA + Nicotinamide adenine dinucleotide phosphate  (cytosol)
   Genes: k141_47_87

84. 3 hydroxyacyl Coa dehydratase   3R  3 hydroxy 6 acetylthiohexanoyl CoA
   3 Hydroxy 6 acetylthiohexanoyl CoA ⇌ 6 acetylthiohex 2 enoyl CoA + H2O  (cytosol)
   Genes: k141_89_114

85. R hydroxy acetylthio acyl CoA thioesterase  Acetylthio C60
   3 Hydroxy 6 acetylthiohexanoyl CoA + H2O → 3 Hydroxy 6acetylthiohexanoic acid + Coenzyme A + H+  (cytosol)

86. R 3 Hydroxyacid Acyl CoA Synthetase  Acetylthio C60
   3 Hydroxy 6acetylthiohexanoic acid + ATP + Coenzyme A → 3 Hydroxy 6 acetylthiohexanoyl CoA + AMP + Diphosphate  (cytosol)
   Genes: k141_9_41

87. R 3 Hydroxyacid Acyl CoA Synthetase  C160
   3 Hydroxyhexadecanoic acid + ATP + Coenzyme A → 3 Hydroxyhexadecanoyl CoA + AMP + Diphosphate  (cytosol)
   Genes: k141_9_41

88. 3 hydroxyacyl Coa dehydratase   3R  3 hydroxyhexadecanoyl CoA
   3 Hydroxyhexadecanoyl CoA ⇌ H2O + Trans-Hexadec-2-enoyl-CoA  (cytosol)
   Genes: k141_89_114

89. R hydroxy acyl CoA thioesterase  C160
   3 Hydroxyhexadecanoyl CoA + H2O → 3 Hydroxyhexadecanoic acid + Coenzyme A + H+  (cytosol)

90. R 3 Hydroxyacid Acyl CoA Synthetase  C50
   3 Hydroxypentanoic acid + ATP + Coenzyme A → 3 Hydroxpypentoyl CoA + AMP + Diphosphate  (cytosol)
   Genes: k141_9_41

91. 3 hydroxyacyl Coa dehydratase   3R  3 hydroxypentanoyl CoA
   3 Hydroxpypentoyl CoA ⇌ H2O + Pent-2-enoyl-CoA  (cytosol)
   Genes: k141_89_114

92. R hydroxy acyl CoA thioesterase  C50
   3 Hydroxpypentoyl CoA + H2O → 3 Hydroxypentanoic acid + Coenzyme A + H+  (cytosol)

93. R 3 Hydroxyacid Acyl CoA Synthetase  Acetylthio C40
   3 Hydroxy 4 acetylthiobutanoic acid + ATP + Coenzyme A → 3 Hydroxy 4 acetylthiobutanyl CoA + AMP + Diphosphate  (cytosol)
   Genes: k141_9_41

94. 3 hydroxyacyl Coa dehydratase   3R  3 hydroxy 4 acetylthiobutanoyl CoA
   3 Hydroxy 4 acetylthiobutanyl CoA ⇌ 4 acetylthiobut 2 enoyl CoA + H2O  (cytosol)
   Genes: k141_89_114

95. R hydroxy acetylthio acyl CoA thioesterase  Acetylthio C40
   3 Hydroxy 4 acetylthiobutanyl CoA + H2O → 3 Hydroxy 4 acetylthiobutanoic acid + Coenzyme A + H+  (cytosol)

Genes: k141_9_41, k141_89_114, k141_47_87